One subsystem of SyringaeB728a (uditakankananonononono/mega27-02-virtual-cell), a genome-scale metabolic model of an organism or community that the file does not name: 289 reactions and 269 genes (part 1 of 2).
The model file names no subsystems; reactions are grouped by the subsystem or pathway that their identifiers have in BiGG, VMH, KEGG or MetaCyc, so a group may be only a fragment of its pathway.

reaction | equation | compartment | EC | gene rule | PMID
1,2 diacylglycerol transport via flipping (periplasm to cytoplasm, n-C12:0) | 1,2-Diacyl-sn-glycerol (didodecanoyl, n-C12:0) [periplasm] => 1,2-Diacyl-sn-glycerol (didodecanoyl, n-C12:0) [cytosol] | several | - | - | -
1,2 diacylglycerol transport via flipping (periplasm to cytoplasm, n-C14:0) | 1,2-Diacyl-sn-glycerol (ditetradecanoyl, n-C14:0) [periplasm] => 1,2-Diacyl-sn-glycerol (ditetradecanoyl, n-C14:0) [cytosol] | several | - | - | -
1,2 diacylglycerol transport via flipping (periplasm to cytoplasm, n-C14:1) | 1,2-Diacyl-sn-glycerol (ditetradec-7-enoyl, n-C14:1) [periplasm] => 1,2-Diacyl-sn-glycerol (ditetradec-7-enoyl, n-C14:1) [cytosol] | several | - | - | -
1,2 diacylglycerol transport via flipping (periplasm to cytoplasm, n-C16:0) | 1,2-Diacyl-sn-glycerol (dihexadecanoyl, n-C16:0) [periplasm] => 1,2-Diacyl-sn-glycerol (dihexadecanoyl, n-C16:0) [cytosol] | several | - | - | -
1,2 diacylglycerol transport via flipping (periplasm to cytoplasm, n-C16:1) | 1,2-Diacyl-sn-glycerol (dihexadec-9-enoyl, n-C16:1) [periplasm] => 1,2-Diacyl-sn-glycerol (dihexadec-9-enoyl, n-C16:1) [cytosol] | several | - | - | -
1,2 diacylglycerol transport via flipping (periplasm to cytoplasm, n-C18:0) | 1,2-Diacyl-sn-glycerol (dioctadecanoyl, n-C18:0) [periplasm] => 1,2-Diacyl-sn-glycerol (dioctadecanoyl, n-C18:0) [cytosol] | several | - | - | -
1,2 diacylglycerol transport via flipping (periplasm to cytoplasm, n-C18:1) | 1,2-Diacyl-sn-glycerol (dioctadec-11-enoyl, n-C18:1) [periplasm] => 1,2-Diacyl-sn-glycerol (dioctadec-11-enoyl, n-C18:1) [cytosol] | several | - | - | -
2 5 diketo D gluconate transport via proton symport  reversible  periplasm | 2,5-diketo-D-gluconate [periplasm] + H+ [periplasm] => 2,5-diketo-D-gluconate [cytosol] + H+ [cytosol] | several | - | - | -
2-Acyl-sn-glycero-3-phosphatidate (n-C14:1) transporter via facilitated diffusion (periplasm) | 2-tetradec-7-enoyl-sn-glycerol 3-phosphate [periplasm] => 2-tetradec-7-enoyl-sn-glycerol 3-phosphate [cytosol] | several | - | - | -
2-Acyl-sn-glycero-3-phosphatidate (n-C16:1) transporter via facilitated diffusion (periplasm) | 2-hexadec-9-enoyl-sn-glycerol 3-phosphate [periplasm] => 2-hexadec-9-enoyl-sn-glycerol 3-phosphate [cytosol] | several | - | - | -
2-Acyl-sn-glycero-3-phosphoethanolamine (n-C16:0) transporter via facilitated diffusion (periplasm) | 2-Acyl-sn-glycero-3-phosphoethanolamine (n-C16:0) [periplasm] => 2-Acyl-sn-glycero-3-phosphoethanolamine (n-C16:0) [cytosol] | several | - | Psyr_1586 | -
2-Acyl-sn-glycero-3-phosphoethanolamine (n-C16:1) transporter via facilitated diffusion (periplasm) | 2-Acyl-sn-glycero-3-phosphoethanolamine (n-C16:1) [periplasm] => 2-Acyl-sn-glycero-3-phosphoethanolamine (n-C16:1) [cytosol] | several | - | Psyr_1586 | -
2-Acyl-sn-glycero-3-phosphoethanolamine (n-C18:0) transporter via facilitated diffusion (periplasm) | 2-Acyl-sn-glycero-3-phosphoethanolamine (n-C18:0) [periplasm] => 2-Acyl-sn-glycero-3-phosphoethanolamine (n-C18:0) [cytosol] | several | - | Psyr_1586 | -
2-Acyl-sn-glycero-3-phosphoethanolamine (n-C18:1) transporter via facilitated diffusion (periplasm) | 2-Acyl-sn-glycero-3-phosphoethanolamine (n-C18:1) [periplasm] => 2-Acyl-sn-glycero-3-phosphoethanolamine (n-C18:1) [cytosol] | several | - | Psyr_1586 | -
2-Acyl-sn-glycero-3-phosphoglycerol (n-C14:0) transporter via facilitated diffusion (periplasm) | 2-Acyl-sn-glycero-3-phosphoglycerol (n-C14:0) [periplasm] => 2-Acyl-sn-glycero-3-phosphoglycerol (n-C14:0) [cytosol] | several | - | - | -
2-Acyl-sn-glycero-3-phosphoglycerol (n-C14:1) transporter via facilitated diffusion (periplasm) | 2-Acyl-sn-glycero-3-phosphoglycerol (n-C14:1) [periplasm] => 2-Acyl-sn-glycero-3-phosphoglycerol (n-C14:1) [cytosol] | several | - | - | -
2-Acyl-sn-glycero-3-phosphoglycerol (n-C16:0) transporter via facilitated diffusion (periplasm) | 2-Acyl-sn-glycero-3-phosphoglycerol (n-C16:0) [periplasm] => 2-Acyl-sn-glycero-3-phosphoglycerol (n-C16:0) [cytosol] | several | - | Psyr_1586 | -
2-Acyl-sn-glycero-3-phosphoglycerol (n-C16:1) transporter via facilitated diffusion (periplasm) | 2-Acyl-sn-glycero-3-phosphoglycerol (n-C16:1) [periplasm] => 2-Acyl-sn-glycero-3-phosphoglycerol (n-C16:1) [cytosol] | several | - | Psyr_1586 | -
2-Acyl-sn-glycero-3-phosphoglycerol (n-C18:0) transporter via facilitated diffusion (periplasm) | 2-Acyl-sn-glycero-3-phosphoglycerol (n-C18:0) [periplasm] => 2-Acyl-sn-glycero-3-phosphoglycerol (n-C18:0) [cytosol] | several | - | Psyr_1586 | -
2-Acyl-sn-glycero-3-phosphoglycerol (n-C18:1) transporter via facilitated diffusion (periplasm) | 2-Acyl-sn-glycero-3-phosphoglycerol (n-C18:1) [periplasm] => 2-Acyl-sn-glycero-3-phosphoglycerol (n-C18:1) [cytosol] | several | - | Psyr_1586 | -
2-oxobutanoate transport out via proton symport (periplasm) | 2-Oxobutanoate [periplasm] + H+ [periplasm] => 2-Oxobutanoate [cytosol] + H+ [cytosol] | several | - | - | -
DHCINM transport via diffusion   periplasm | 3,4-Dihydroxy-trans-cinnamate [periplasm] <=> 3,4-Dihydroxy-trans-cinnamate [cytosol] | several | - | - | -
3OXOADPt LPAREN pp RPAREN | 3-Oxoadipate [periplasm] + H+ [periplasm] => 3-Oxoadipate [cytosol] + H+ [cytosol] | several | - | Psyr_4010 | -
3,4DHBZ1t LPAREN pp RPAREN | 3,4-Dihydroxybenzoate [periplasm] + H+ [periplasm] => 3,4-Dihydroxybenzoate [cytosol] + H+ [cytosol] | several | - | Psyr_2124 | -
4 hydroxyphenylacetate transport in via proton symport periplasm | 4 Hydroxyphenylacetic acid C8H8O3 [periplasm] + H+ [periplasm] => 4 Hydroxyphenylacetic acid C8H8O3 [cytosol] + H+ [cytosol] | several | - | - | -
4 Oxopentanoate transport via Na symport | 4 Oxopentanoate [periplasm] + Sodium [periplasm] => 4 Oxopentanoate [cytosol] + Sodium [cytosol] | several | - | Psyr_3757 | -
5-Dehydro-D-gluconate transport via proton symport, reversible (periplasm) | 5-Dehydro-D-gluconate [periplasm] + H+ [periplasm] => 5-Dehydro-D-gluconate [cytosol] + H+ [cytosol] | several | - | Psyr_0463 | -
6 Hydroxy Nicotinic acid transport via proton symport  periplasm | 6-Hydroxynicotinate [periplasm] + H+ [periplasm] => 6-Hydroxynicotinate [cytosol] + H+ [cytosol] | several | - | Psyr_3501 | -
Acetoacetate transport via proton symport  (periplasm) | Acetoacetate [periplasm] + H+ [periplasm] => Acetoacetate [cytosol] + H+ [cytosol] | several | - | Psyr_3239 | -
N-Acetyl-D-glucosamine transport via PEP:Pyr PTS  (periplasm) | N-Acetyl-D-glucosamine [periplasm] + Phosphoenolpyruvate [cytosol] => N-Acetyl-D-glucosamine 6-phosphate [cytosol] + Pyruvate [cytosol] | several | - | Psyr_4151 and Psyr_4842 | -
N-acetyl-D-mannosamine transport via PTS  (periplasm) | N-Acetyl-D-mannosamine [periplasm] + Phosphoenolpyruvate [cytosol] => N-Acetyl-D-mannosamine 6-phosphate [cytosol] + Pyruvate [cytosol] | several | - | Psyr_4151 and Psyr_4842 | -
N-acetylneuraminate proton symport (periplasm) | N-Acetylneuraminate [periplasm] + H+ [periplasm] => N-Acetylneuraminate [cytosol] + H+ [cytosol] | several | - | Psyr_3134 | -
Citrate transport via sodium symport  periplasm | Cis-Aconitate [periplasm] + Sodium [periplasm] => Cis-Aconitate [cytosol] + Sodium [cytosol] | several | - | Psyr_3966 and Psyr_3967 and Psyr_3968 | -
O-Acetyl-L-serine export via facilitated transport | O-Acetyl-L-serine [cytosol] => O-Acetyl-L-serine [periplasm] | several | - | Psyr_1042 or Psyr_1799 or Psyr_3234 or Psyr_4298 | -
Na+/Acetate symport (periplasm) | Acetate [periplasm] + Sodium [periplasm] => Acetate [cytosol] + Sodium [cytosol] | several | - | Psyr_3756 | -
Acetate transport in via proton symport | Acetate [periplasm] + 2 H+ [periplasm] => Acetate [cytosol] + 2 H+ [cytosol] | several | - | Psyr_3707 | -
Adenine transport via proton symport (reversible) (periplasm) | Adenine [periplasm] + H+ [periplasm] => Adenine [cytosol] + H+ [cytosol] | several | - | Psyr_4286 | -
AEP transport via ABC system periplasm | 2-Aminoethylphosphonate [periplasm] + ATP [cytosol] + H2O [cytosol] => 2-Aminoethylphosphonate [cytosol] + ADP [cytosol] + H+ [cytosol] + Phosphate [cytosol] | several | - | (Psyr_4692 and Psyr_4695) or (Psyr_0692 and Psyr_0693 and Psyr_0694 and Psyr_0695) | -
2-oxoglutarate reversible transport via symport (periplasm) | 2-Oxoglutarate [periplasm] + H+ [periplasm] => 2-Oxoglutarate [cytosol] + H+ [cytosol] | several | - | Psyr_2179 or Psyr_3999 | -
D-alanyl-D-alanine (DalaDala) transport via ABC system (periplasm) | D-Alanyl-D-alanine [periplasm] + ATP [cytosol] + H2O [cytosol] => ADP [cytosol] + D-Alanyl-D-alanine [cytosol] + H+ [cytosol] + Phosphate [cytosol] | several | - | (Psyr_2680 and Psyr_4213) or (Psyr_2542 and Psyr_2676 and Psyr_2677) or (Psyr_2680 and Psyr_4213 and Psyr_4215) or (Psyr_2263 and Psyr_2542 and Psyr_2676 and Psyr_2679) or (Psyr_2263 and Psyr_2676 and Psyr_2678 and Psyr_2679) or (Psyr_2676 and Psyr_2677 and Psyr_2678 and Psyr_2679) or (Psyr_2263 and Psyr_2539 and Psyr_2676 and Psyr_2678 and Psyr_2679) or (Psyr_4235 and Psyr_4239 and Psyr_4240 and Psyr_4241 and Psyr_4242) or (Psyr_4236 and Psyr_4239 and Psyr_4240 and Psyr_4241 and Psyr_4242) or (Psyr_4238 and Psyr_4239 and Psyr_4240 and Psyr_4241 and Psyr_4242) | -
L-alanine transport via ABC system (periplasm) | L-Alanine [periplasm] + ATP [cytosol] + H2O [cytosol] => ADP [cytosol] + L-Alanine [cytosol] + H+ [cytosol] + Phosphate [cytosol] | several | - | Psyr_2747 or (Psyr_3845 and Psyr_3846 and Psyr_3847 and Psyr_3848 and Psyr_3849) | -
L-alanine transport in via sodium symport (periplasm) | L-Alanine [periplasm] + Sodium [periplasm] => L-Alanine [cytosol] + Sodium [cytosol] | several | - | Psyr_5052 | -
Allantoin transport in via proton symport (periplasm) | Allantoin [periplasm] + H+ [periplasm] => Allantoin [cytosol] + H+ [cytosol] | several | - | Psyr_3531 | -
D-allose transport via ABC system (periplasm) | D-Allose [periplasm] + ATP [cytosol] + H2O [cytosol] => ADP [cytosol] + D-Allose [cytosol] + H+ [cytosol] + Phosphate [cytosol] | several | - | Psyr_0775 | -
Ampicilin transport  periplasm | Ampicillin [periplasm] => Ampicillin [cytosol] | several | - | - | -
L-ascorbate transport via PEP:Pyr PTS (periplasm) | L-Ascorbate [periplasm] + Phosphoenolpyruvate [cytosol] => L-ascorbate-6-phosphate [cytosol] + Pyruvate [cytosol] | several | - | Psyr_4151 and Psyr_4842 | -
Arsenite efflux via ATP hydrolysis (periplasm) | Arsenite [cytosol] + ATP [cytosol] + H2O [cytosol] => ADP [cytosol] + Arsenite [periplasm] + H+ [cytosol] + Phosphate [cytosol] | several | 3.6.3.16 | Psyr_1503 | -
Arsenate reversible transport via symport (periplasm) | Arsenate [periplasm] + H+ [periplasm] => Arsenate [cytosol] + H+ [cytosol] | several | - | Psyr_1773 or Psyr_4016 | -
L-aspartate transport via ABC system (periplasm) | L-Aspartate [periplasm] + ATP [cytosol] + H2O [cytosol] => ADP [cytosol] + L-Aspartate [cytosol] + H+ [cytosol] + Phosphate [cytosol] | several | 3.6.3.21 | (Psyr_0295 and Psyr_2891) or (Psyr_1072 and Psyr_1073 and Psyr_1074 and Psyr_1075) or (Psyr_3908 and Psyr_3909 and Psyr_3910 and Psyr_3911) | -
Succinate:aspartate antiporter (periplasm) | L-Aspartate [periplasm] + Succinate [cytosol] <=> L-Aspartate [cytosol] + Succinate [periplasm] | several | - | - | -
Succinate transport via proton symport (2 H) (periplasm) | 2 H+ [periplasm] + Succinate [periplasm] => 2 H+ [cytosol] + Succinate [cytosol] | several | - | Psyr_3707 | -
L-aspartate transport in via proton symport (periplasm) | L-Aspartate [periplasm] + H+ [periplasm] => L-Aspartate [cytosol] + H+ [cytosol] | several | - | Psyr_0174 | -
Beta-alanine transport in via proton symport (periplasm) | Beta-Alanine [periplasm] + H+ [periplasm] => Beta-Alanine [cytosol] + H+ [cytosol] | several | - | Psyr_4909 | -
Bicarbonate transport via ABC system (periplasm) | ATP [cytosol] + H2O [cytosol] + Bicarbonate [periplasm] => ADP [cytosol] + H+ [cytosol] + Bicarbonate [cytosol] + Phosphate [cytosol] | several | - | Psyr_3974 and Psyr_5090 | -
Biliverdin transport via diffusion  periplasm to cytoplasm | Biliverdin cytosol [periplasm] <=> Biliverdin cytosol [cytosol] | several | - | - | -
Butanol transport via proton symport (periplasm) | Butanol [periplasm] + H+ [periplasm] => Butanol [cytosol] + H+ [cytosol] | several | - | - | -
Butanesulfonate transport via ABC system (periplasm) | ATP [cytosol] + Butanesulfonate [periplasm] + H2O [cytosol] => ADP [cytosol] + Butanesulfonate [cytosol] + H+ [cytosol] + Phosphate [cytosol] | several | - | Psyr_3973 or Psyr_4824 or (Psyr_0338 and Psyr_0339) or (Psyr_3598 and Psyr_4824) or (Psyr_3973 and Psyr_3974) or (Psyr_3973 and Psyr_5090) or (Psyr_3597 and Psyr_3598 and Psyr_4824) or (Psyr_4874 and Psyr_4875 and Psyr_4876) | -
Benzyl alcohol transport in via proton symport (periplasm) | Benzyl alcohol [periplasm] + H+ [periplasm] => Benzyl alcohol [cytosol] + H+ [cytosol] | several | - | - | -
Benzaldehyde transport in via proton symport (periplasm) | Benzaldehyde [periplasm] + H+ [periplasm] => Benzaldehyde [cytosol] + H+ [cytosol] | several | - | - | -
Benzoate transport in via proton symport (periplasm) | Benzoate [periplasm] + H+ [periplasm] => Benzoate [cytosol] + H+ [cytosol] | several | - | Psyr_3936 | -
Benzoate transport in via proton symport  2H | Benzoate [periplasm] + 2 H+ [periplasm] => Benzoate [cytosol] + 2 H+ [cytosol] | several | - | Psyr_3707 | -
Cadmium (Cd+2) transport out via proton antiport (periplasm) | Cadmium [cytosol] + H+ [periplasm] + Potassium [periplasm] => Cadmium [periplasm] + H+ [cytosol] + Potassium [cytosol] | several | - | Psyr_1506 or Psyr_2621 or (Psyr_2622 and Psyr_3131) | -
L-Cysteinylglycine (Cys-Gly) transport via ABC system (periplasm) | ATP [cytosol] + Cys Gly [periplasm] + H2O [cytosol] => ADP [cytosol] + Cys Gly [cytosol] + H+ [cytosol] + Phosphate [cytosol] | several | - | (Psyr_2542 and Psyr_2676 and Psyr_2677) or (Psyr_2263 and Psyr_2542 and Psyr_2676 and Psyr_2679) or (Psyr_2263 and Psyr_2676 and Psyr_2678 and Psyr_2679) or (Psyr_2676 and Psyr_2677 and Psyr_2678 and Psyr_2679) or (Psyr_2263 and Psyr_2539 and Psyr_2676 and Psyr_2678 and Psyr_2679) or (Psyr_4235 and Psyr_4239 and Psyr_4240 and Psyr_4241 and Psyr_4242) or (Psyr_4236 and Psyr_4239 and Psyr_4240 and Psyr_4241 and Psyr_4242) or (Psyr_4238 and Psyr_4239 and Psyr_4240 and Psyr_4241 and Psyr_4242) | -
Chitobiose transport via PEP:Pyr PTS (periplasm) | N,N'-diacetylchitobiose [periplasm] + Phosphoenolpyruvate [cytosol] => Diacetylchitobiose-6-phosphate [cytosol] + Pyruvate [cytosol] | several | - | Psyr_4842 or (Psyr_4151 and Psyr_4842) | -
Cinnamic acid transport  diffusion  periplasm | Trans-Cinnamate [cytosol] <=> Trans-Cinnamate [periplasm] | several | - | - | -
Chloramphenicol transport via diffusion  periplasm to cytosol | Chloramphenicol [periplasm] => Chloramphenicol [cytosol] | several | - | - | -
CO2 transporter via diffusion (periplasm) | CO2 [periplasm] <=> CO2 [cytosol] | several | - | none (spontaneous) | -
Cobalt transport out via proton antiporter (periplasm) | Co2+ [cytosol] + H+ [periplasm] + Potassium [periplasm] => Co2+ [periplasm] + H+ [cytosol] + Potassium [cytosol] | several | - | Psyr_1506 or Psyr_2621 or (Psyr_2622 and Psyr_3131) | -
Conyferyl alcohol transport via diffusion   periplasm | Coniferol [periplasm] <=> Coniferol [cytosol] | several | - | - | -
Creatine transport via proton symport  reversible  periplasm | Creatine cytosol [periplasm] + H+ [periplasm] => Creatine cytosol [cytosol] + H+ [cytosol] | several | - | Psyr_1677 | -
L-carnitine transport via ABC system (periplasm) | ATP [cytosol] + L-Carnitine [periplasm] + H2O [cytosol] => ADP [cytosol] + L-Carnitine [cytosol] + H+ [cytosol] + Phosphate [cytosol] | several | - | (Psyr_4830 and Psyr_4831) or (Psyr_2916 and Psyr_4710 and Psyr_4711) or (Psyr_3778 and Psyr_4830 and Psyr_4831) or (Psyr_4249 and Psyr_4250 and Psyr_4251) or (Psyr_4249 and Psyr_4251 and Psyr_4252) | -
L-carnitine outward transport (H+ antiport) | L-Carnitine [periplasm] + H+ [periplasm] => L-Carnitine [cytosol] + H+ [cytosol] | several | - | Psyr_5042 | -
Chromate transport via ABC system (periplasm) | ATP [cytosol] + Chromate [periplasm] + H2O [cytosol] => ADP [cytosol] + Chromate [cytosol] + H+ [cytosol] + Phosphate [cytosol] | several | - | Psyr_4692 or (Psyr_0081 and Psyr_0082 and Psyr_0083 and Psyr_0084) or (Psyr_0081 and Psyr_0082 and Psyr_0083 and Psyr_3383) | -
Crotonobetaine transport via ABC system (periplasm) | ATP [cytosol] + Crotonobetaine [periplasm] + H2O [cytosol] => ADP [cytosol] + Crotonobetaine [cytosol] + H+ [cytosol] + Phosphate [cytosol] | several | - | (Psyr_4830 and Psyr_4831) or (Psyr_3778 and Psyr_4830 and Psyr_4831) | -
Cronobetaine outward transport (H+ antiport) | Crotonobetaine [periplasm] + H+ [periplasm] <=> Crotonobetaine [cytosol] + H+ [cytosol] | several | - | Psyr_5042 | -
Copper transport via ABC system (periplasm) | ATP [cytosol] + Copper [periplasm] + H2O [cytosol] => ADP [cytosol] + Copper [cytosol] + H+ [cytosol] + Phosphate [cytosol] | several | 3.6.3.4 | Psyr_3421 | -
Cyanate transport via proton symport  periplasm | Hydrogen cyanide [periplasm] + H+ [periplasm] => Hydrogen cyanide [cytosol] + H+ [cytosol] | several | - | Psyr_1076 or Psyr_3322 | -
Cyanate transport via proton symport (periplasm) | Cyanate [periplasm] + H+ [periplasm] => Cyanate [cytosol] + H+ [cytosol] | several | - | Psyr_3322 | -
D-alanine transport via ABC peptide transporter | D-Alanine [periplasm] + ATP [cytosol] + H2O [cytosol] => ADP [cytosol] + D-Alanine [cytosol] + H+ [cytosol] + Phosphate [cytosol] | several | - | Psyr_0597 and Psyr_0598 and Psyr_0599 and Psyr_0600 and Psyr_0601 | -
M-diaminopimelic acid ABC transport (periplasm) | Meso-2,6-Diaminoheptanedioate [periplasm] + ATP [cytosol] + H2O [cytosol] => Meso-2,6-Diaminoheptanedioate [cytosol] + ADP [cytosol] + H+ [cytosol] + Phosphate [cytosol] | several | - | Psyr_0358 | -
Deoxy D ribose transport via proton symport periplasm | Deoxyribose [periplasm] + H+ [periplasm] => Deoxyribose [cytosol] + H+ [cytosol] | several | - | Psyr_4488 | -
D tyrosine reversible transport via proton symport  periplasm | H+ [periplasm] + D Tyrosine [periplasm] => H+ [cytosol] + D Tyrosine [cytosol] | several | - | - | -
Ethanolamine transport in via proton symport | Ethanolamine [periplasm] + H+ [periplasm] => Ethanolamine [cytosol] + H+ [cytosol] | several | - | Psyr_1835 | -
Ethanesulfonate transport via ABC system (periplasm) | ATP [cytosol] + Ethanesulfonate [periplasm] + H2O [cytosol] => ADP [cytosol] + Ethanesulfonate [cytosol] + H+ [cytosol] + Phosphate [cytosol] | several | - | Psyr_4824 or (Psyr_0338 and Psyr_0339) or (Psyr_3598 and Psyr_4824) or (Psyr_3973 and Psyr_5090) or (Psyr_3597 and Psyr_3598 and Psyr_4824) or (Psyr_4874 and Psyr_4875 and Psyr_4876) | -
Ethanol reversible transport via diffusion (periplasm) | Ethanol [periplasm] <=> Ethanol [cytosol] | several | - | none (spontaneous) | -
Fatty-acid--CoA ligase (isobutanoate transport via vectoral Co-A coupling) | ATP [cytosol] + CoA [cytosol] + H+ [periplasm] + Isobutyrate [periplasm] => AMP [cytosol] + H+ [cytosol] + Isobutyryl-CoA [cytosol] + Diphosphate [cytosol] | several | - | Psyr_0331 | -
Fatty-acid--CoA ligase (butanoate transport via vectoral Co-A coupling) | ATP [cytosol] + Butyrate (n-C4:0) [periplasm] + CoA [cytosol] + H+ [periplasm] => AMP [cytosol] + Butanoyl-CoA [cytosol] + H+ [cytosol] + Diphosphate [cytosol] | several | - | Psyr_0331 | -
Fatty-acid--CoA ligase (isovalerate transport via vectoral Co-A coupling) | 3-Methylbutanoic acid [periplasm] + ATP [cytosol] + CoA [cytosol] + H+ [periplasm] => AMP [cytosol] + H+ [cytosol] + Isovaleryl-CoA [cytosol] + Diphosphate [cytosol] | several | - | Psyr_0331 | -
Fatty-acid--CoA ligase (pentanoate / valerate transport via vectoral Co-A coupling) | ATP [cytosol] + CoA [cytosol] + H+ [periplasm] + Pentanoate [periplasm] => AMP [cytosol] + H+ [cytosol] + Diphosphate [cytosol] + Pentanoyl-CoA [cytosol] | several | - | Psyr_0331 or Psyr_3834 or Psyr_3836 | -
Formaldehyde transport via diffusion (periplasm) | Formaldehyde [periplasm] <=> Formaldehyde [cytosol] | several | - | none (spontaneous) | -
Ferribactin  ABC system  cytoplasm to periplasm | ATP [cytosol] + Ferribactin Pputida KT2440 specific [cytosol] + H2O [cytosol] => ADP [cytosol] + Ferribactin Pputida KT2440 specific [periplasm] + H+ [cytosol] + Phosphate [cytosol] | several | - | Psyr_1963 | -
Iron (III) transport via ABC system (GTP) (periplasm) | Iron (Fe3+) [periplasm] + GTP [cytosol] + H2O [cytosol] => Iron (Fe3+) [cytosol] + GDP [cytosol] + H+ [cytosol] + Phosphate [cytosol] | several | - | Psyr_4735 | -
Enterochelin transport2 via ABC system periplasm | ATP [cytosol] + Enterochelin [cytosol] + H2O [cytosol] => ADP [cytosol] + Enterochelin [periplasm] + H+ [cytosol] + Phosphate [cytosol] | several | - | Psyr_0933 | -
Enterochelin transport (secretion) | Enterochelin [cytosol] + H+ [periplasm] => Enterochelin [periplasm] + H+ [cytosol] | several | - | Psyr_4288 | -
Fructose transport via PEP:Pyr PTS (f6p generating) (periplasm) | D-Fructose [periplasm] + Phosphoenolpyruvate [cytosol] => D-Fructose 6-phosphate [cytosol] + Pyruvate [cytosol] | several | - | Psyr_4151 and Psyr_4842 | -
D-fructose transport via PEP:Pyr PTS (periplasm) | D-Fructose [periplasm] + Phosphoenolpyruvate [cytosol] => D-Fructose 1-phosphate [cytosol] + Pyruvate [cytosol] | several | - | (Psyr_0821 and Psyr_0823) or (Psyr_4151 and Psyr_4842) | -
Fumarate transport via diffusion in (periplasm) | Fumarate [periplasm] <=> Fumarate [cytosol] | several | - | - | -
Fumarate transport via proton symport (2 H) (periplasm) | Fumarate [periplasm] + 2 H+ [periplasm] => Fumarate [cytosol] + 2 H+ [cytosol] | several | - | Psyr_3707 | -
Sn-glycerol-3-phosphocholine transport via ABC system (periplasm) | ATP [cytosol] + Sn-Glycero-3-phosphocholine [periplasm] + H2O [cytosol] => ADP [cytosol] + Sn-Glycero-3-phosphocholine [cytosol] + H+ [cytosol] + Phosphate [cytosol] | several | - | (Psyr_0759 and Psyr_4502 and Psyr_4503 and Psyr_4504) or (Psyr_2437 and Psyr_4502 and Psyr_4503 and Psyr_4504) or (Psyr_4502 and Psyr_4503 and Psyr_4504 and Psyr_4505) | -
Sn-glycerol-3-phosphoethanolamine transport via ABC system (periplasm) | ATP [cytosol] + Sn-Glycero-3-phosphoethanolamine [periplasm] + H2O [cytosol] => ADP [cytosol] + Sn-Glycero-3-phosphoethanolamine [cytosol] + H+ [cytosol] + Phosphate [cytosol] | several | - | (Psyr_0759 and Psyr_4502 and Psyr_4503 and Psyr_4504) or (Psyr_2437 and Psyr_4502 and Psyr_4503 and Psyr_4504) or (Psyr_4502 and Psyr_4503 and Psyr_4504 and Psyr_4505) | -
Sn-glycerol-3-phosphoglycerol transport via ABC system (periplasm) | ATP [cytosol] + Glycerophosphoglycerol [periplasm] + H2O [cytosol] => ADP [cytosol] + Glycerophosphoglycerol [cytosol] + H+ [cytosol] + Phosphate [cytosol] | several | - | (Psyr_0759 and Psyr_4502 and Psyr_4503 and Psyr_4504) or (Psyr_2437 and Psyr_4502 and Psyr_4503 and Psyr_4504) or (Psyr_4502 and Psyr_4503 and Psyr_4504 and Psyr_4505) | -
Sn-glycerol-3-phosphoethanolamine transport via ABC system (periplasm) | ATP [cytosol] + Sn-Glycero-3-phospho-1-inositol [periplasm] + H2O [cytosol] => ADP [cytosol] + Sn-Glycero-3-phospho-1-inositol [cytosol] + H+ [cytosol] + Phosphate [cytosol] | several | - | (Psyr_0759 and Psyr_4502 and Psyr_4503 and Psyr_4504) or (Psyr_2437 and Psyr_4502 and Psyr_4503 and Psyr_4504) or (Psyr_4502 and Psyr_4503 and Psyr_4504 and Psyr_4505) | -
Sn-glycerol-3-phosphoserine transport via ABC system (periplasm) | ATP [cytosol] + Glycerophosphoserine [periplasm] + H2O [cytosol] => ADP [cytosol] + Glycerophosphoserine [cytosol] + H+ [cytosol] + Phosphate [cytosol] | several | - | (Psyr_0759 and Psyr_4502 and Psyr_4503 and Psyr_4504) or (Psyr_2437 and Psyr_4502 and Psyr_4503 and Psyr_4504) or (Psyr_4502 and Psyr_4503 and Psyr_4504 and Psyr_4505) | -
D-galactonate transport via proton symport (periplasm) | D-Galactonate [periplasm] + H+ [periplasm] => D-Galactonate [cytosol] + H+ [cytosol] | several | - | Psyr_1990 | -
D-galactarte transport via proton symport, reversible (periplasm) | D-Galactarate [periplasm] + H+ [periplasm] => D-Galactarate [cytosol] + H+ [cytosol] | several | - | Psyr_2187 or Psyr_3119 or Psyr_4226 | -
Galactitol transport via PEP:Pyr PTS (periplasm) | Galactitol [periplasm] + Phosphoenolpyruvate [cytosol] => Galactitol 1-phosphate [cytosol] + Pyruvate [cytosol] | several | - | Psyr_4151 and Psyr_4842 | -
D-galacturonate transport via proton symport, reversible (periplasm) | D-Galacturonate [periplasm] + H+ [periplasm] => D-Galacturonate [cytosol] + H+ [cytosol] | several | - | Psyr_0325 or Psyr_2129 or (Psyr_0898 and Psyr_0899 and Psyr_0900) | -
D-galactose transport via ABC system (periplasm) | ATP [cytosol] + D-Galactose [periplasm] + H2O [cytosol] => ADP [cytosol] + D-Galactose [cytosol] + H+ [cytosol] + Phosphate [cytosol] | several | 3.6.3.17 | (Psyr_0672 and Psyr_2569) or (Psyr_2238 and Psyr_3264) or (Psyr_3263 and Psyr_3265) or (Psyr_3264 and Psyr_3265) or (Psyr_0672 and Psyr_0673 and Psyr_2463) or (Psyr_0672 and Psyr_0673 and Psyr_2569) or (Psyr_0673 and Psyr_1003 and Psyr_2569) or (Psyr_3263 and Psyr_3264 and Psyr_3265) | -
D-glucosamine transport via PEP:Pyr PTS (periplasm) | D-Glucosamine [periplasm] + Phosphoenolpyruvate [cytosol] => D-Glucosamine 6-phosphate [cytosol] + Pyruvate [cytosol] | several | - | Psyr_4151 and Psyr_4842 | -
D-gluconate transport via proton symport, reversible (periplasm) | D-Gluconate [periplasm] + H+ [periplasm] => D-Gluconate [cytosol] + H+ [cytosol] | several | - | Psyr_0463 or Psyr_3338 | -
D-glucarate transport via proton symport, reversible (periplasm) | D-Glucarate [periplasm] + H+ [periplasm] => D-Glucarate [cytosol] + H+ [cytosol] | several | - | Psyr_2187 or Psyr_3119 or Psyr_4226 | -
D-glucuronate transport via proton symport, reversible (periplasm) | D-Glucuronate [periplasm] + H+ [periplasm] => D-Glucuronate [cytosol] + H+ [cytosol] | several | - | Psyr_0325 or Psyr_2129 or (Psyr_0898 and Psyr_0899 and Psyr_0900) | -
D-glucose transport via ABC system (periplasm) | ATP [cytosol] + D-Glucose [periplasm] + H2O [cytosol] => ADP [cytosol] + D-Glucose [cytosol] + H+ [cytosol] + Phosphate [cytosol] | several | 3.6.3.17 | (Psyr_2238 and Psyr_3264) or (Psyr_3263 and Psyr_3265) or (Psyr_3264 and Psyr_3265) or (Psyr_3263 and Psyr_3264 and Psyr_3265) or (Psyr_1113 and Psyr_1114 and Psyr_1115 and Psyr_1116) | -
D-glucose transport via PEP:Pyr PTS (periplasm) | D-Glucose [periplasm] + Phosphoenolpyruvate [cytosol] => D-Glucose 6-phosphate [cytosol] + Pyruvate [cytosol] | several | - | Psyr_4151 and Psyr_4842 | -
L-glutamine transport via ABC system (periplasm) | ATP [cytosol] + L-Glutamine [periplasm] + H2O [cytosol] => ADP [cytosol] + L-Glutamine [cytosol] + H+ [cytosol] + Phosphate [cytosol] | several | 3.6.3.21 | (Psyr_0296 and Psyr_2506) or (Psyr_2504 and Psyr_2506) or (Psyr_2504 and Psyr_2942) or (Psyr_2505 and Psyr_2506) | -
Glutarate reversible transport via symport  periplasm | Glutarate [periplasm] + H+ [periplasm] => Glutarate [cytosol] + H+ [cytosol] | several | - | Psyr_3999 | -
L-glutamate transport via ABC system (periplasm) | ATP [cytosol] + L-Glutamate [periplasm] + H2O [cytosol] => ADP [cytosol] + L-Glutamate [cytosol] + H+ [cytosol] + Phosphate [cytosol] | several | 3.6.3.21 | (Psyr_0295 and Psyr_2891) or (Psyr_1072 and Psyr_1073 and Psyr_1074 and Psyr_1075) or (Psyr_3908 and Psyr_3909 and Psyr_3910 and Psyr_3911) | -
4-aminobutyrate/glutamate antiport (periplasm) | 4-Aminobutanoate [cytosol] + L-Glutamate [periplasm] <=> 4-Aminobutanoate [periplasm] + L-Glutamate [cytosol] | several | - | - | -
4-aminobutyrate transport in via proton symport (periplasm) | 4-Aminobutanoate [periplasm] + H+ [periplasm] => 4-Aminobutanoate [cytosol] + H+ [cytosol] | several | - | Psyr_4909 | -
L-glutamate transport via proton symport, reversible (periplasm) | L-Glutamate [periplasm] + H+ [periplasm] => L-Glutamate [cytosol] + H+ [cytosol] | several | - | Psyr_0174 | -
Sn-Glycerol 2-phosphate transport via ABC system (periplasm) | ATP [cytosol] + Glycerol 2-phosphate [periplasm] + H2O [cytosol] => ADP [cytosol] + Glycerol 2-phosphate [cytosol] + H+ [cytosol] + Phosphate [cytosol] | several | - | Psyr_2437 and Psyr_4502 and Psyr_4503 and Psyr_4504 | -
Sn-Glycerol 3-phosphate transport via ABC system (periplasm) | ATP [cytosol] + Glycerol 3-phosphate [periplasm] + H2O [cytosol] => ADP [cytosol] + Glycerol 3-phosphate [cytosol] + H+ [cytosol] + Phosphate [cytosol] | several | 3.6.3.20 | (Psyr_0759 and Psyr_4502 and Psyr_4503 and Psyr_4504) or (Psyr_2437 and Psyr_4502 and Psyr_4503 and Psyr_4504) or (Psyr_4502 and Psyr_4503 and Psyr_4504 and Psyr_4505) | -
Glycerol-3-phosphate : phosphate antiporter (periplasm) | Glycerol 3-phosphate [periplasm] + Phosphate [cytosol] => Glycerol 3-phosphate [cytosol] + Phosphate [periplasm] | several | - | Psyr_0305 | -
D-glycerate transport via proton symport, reversible (periplasm) | (R)-Glycerate [periplasm] + H+ [periplasm] => (R)-Glycerate [cytosol] + H+ [cytosol] | several | - | Psyr_4226 | -
Glycolate transport via sodium symport (periplasm) | Glycolate [periplasm] + Sodium [periplasm] => Glycolate [cytosol] + Sodium [cytosol] | several | - | Psyr_3756 | -
Glycerol transport via channel (periplasm) | Glycerol [cytosol] <=> Glycerol [periplasm] | several | - | Psyr_3904 (can also be spontaneous) | -
Guanosine transport out via proton antiport (periplasm) | Guanosine [cytosol] + H+ [periplasm] => Guanosine [periplasm] + H+ [cytosol] | several | - | Psyr_3800 | -
Guanine transport via diffusion (periplasm) | Guanine [periplasm] <=> Guanine [cytosol] | several | - | Psyr_0676 | -
H2O transport via diffusion (periplasm) | H2O [periplasm] <=> H2O [cytosol] | several | - | none (spontaneous) | -
S 3 Hydroxyacetylthio acid transport diffusion C40   periplasm | 3 Hydroxy 4 acetylthiobutanoic acid [periplasm] <=> 3 Hydroxy 4 acetylthiobutanoic acid [cytosol] | several | - | - | -
3-hydroxycinnamic acid transport via proton symport, reversible (periplasm) | 3-hydroxycinnamic acid [periplasm] + H+ [periplasm] => 3-hydroxycinnamic acid [cytosol] + H+ [cytosol] | several | - | Psyr_2731 | -
Mercury  Hg2  transport via diffusion  periplasm to cytoplasm | Mercury charged 2 [periplasm] => Mercury charged 2 [cytosol] | several | - | - | -
L-histidine transport via ABC system (periplasm) | ATP [cytosol] + H2O [cytosol] + L-Histidine [periplasm] => ADP [cytosol] + H+ [cytosol] + L-Histidine [cytosol] + Phosphate [cytosol] | several | 3.6.3.21 | Psyr_3876 or (Psyr_3876 and Psyr_3878) or (Psyr_1072 and Psyr_1073 and Psyr_1074 and Psyr_1075) | -
L-histidine reversible transport via proton symport (periplasm) | H+ [periplasm] + L-Histidine [periplasm] => H+ [cytosol] + L-Histidine [cytosol] | several | - | Psyr_3578 | -
3-(3-hydroxyphenyl)propionate transport via proton symport, reversible (periplasm) | 3-(3-hydroxy-phenyl)propionate [periplasm] + H+ [periplasm] => 3-(3-hydroxy-phenyl)propionate [cytosol] + H+ [cytosol] | several | - | Psyr_2731 | -
Hypoxanthine transport (periplasm) | Hypoxanthine [periplasm] <=> Hypoxanthine [cytosol] | several | - | - | -
Citrate transport via sodium symport  periplasm | Isocitrate [periplasm] + Sodium [periplasm] => Isocitrate [cytosol] + Sodium [cytosol] | several | - | Psyr_3966 and Psyr_3967 and Psyr_3968 | -
Isocitrate transport in via proton symport | H+ [periplasm] + Isocitrate [periplasm] => H+ [cytosol] + Isocitrate [cytosol] | several | - | Psyr_0198 or Psyr_2530 or Psyr_2672 | -
L-idonate transport via proton symport, reversible (periplasm) | H+ [periplasm] + L-Idonate [periplasm] => H+ [cytosol] + L-Idonate [cytosol] | several | 3.6.3 | Psyr_0463 | -
Indole transport via proton symport, irreversible (periplasm) | H+ [periplasm] + Indole [periplasm] => H+ [cytosol] + Indole [cytosol] | several | - | Psyr_2283 or Psyr_2866 or (Psyr_0543 and Psyr_2283) or (Psyr_2865 and Psyr_2866) or (Psyr_0543 and Psyr_2283 and Psyr_2865) | -
Inosine transport out via proton antiport (perisplasm) | H+ [periplasm] + Inosine [cytosol] => H+ [cytosol] + Inosine [periplasm] | several | - | Psyr_3800 | -
Isethionate transport via ABC system (periplasm) | ATP [cytosol] + H2O [cytosol] + Isethionic acid [periplasm] => ADP [cytosol] + H+ [cytosol] + Isethionic acid [cytosol] + Phosphate [cytosol] | several | - | Psyr_3973 or Psyr_4824 or (Psyr_0338 and Psyr_0339) or (Psyr_3598 and Psyr_4824) or (Psyr_3973 and Psyr_3974) or (Psyr_3973 and Psyr_5090) or (Psyr_3597 and Psyr_3598 and Psyr_4824) or (Psyr_4874 and Psyr_4875 and Psyr_4876) | -
Lactose transport via proton aniport (periplasm) | H+ [periplasm] + Lactose [cytosol] => H+ [cytosol] + Lactose [periplasm] | several | - | Psyr_0865 or Psyr_4052 | -
L-cysteate transport via ABC system (periplasm) | L-Cysteate [periplasm] + ATP [cytosol] + H2O [cytosol] => L-Cysteate [cytosol] + ADP [cytosol] + H+ [cytosol] + Phosphate [cytosol] | several | - | Psyr_0338 and Psyr_0339 | -
L-leucine transport via ABC system (periplasm) | ATP [cytosol] + H2O [cytosol] + L-Leucine [periplasm] => ADP [cytosol] + H+ [cytosol] + L-Leucine [cytosol] + Phosphate [cytosol] | several | - | Psyr_2747 or (Psyr_1072 and Psyr_1073 and Psyr_1074 and Psyr_1075) or (Psyr_0597 and Psyr_0598 and Psyr_0599 and Psyr_0600 and Psyr_0601) or (Psyr_3845 and Psyr_3846 and Psyr_3847 and Psyr_3848 and Psyr_3849) | -
L-leucine reversible transport via proton symport (periplasm) | H+ [periplasm] + L-Leucine [periplasm] => H+ [cytosol] + L-Leucine [cytosol] | several | - | Psyr_2015 | -
Maltohexaose transport via ABC system (periplasm) | ATP [cytosol] + H2O [cytosol] + Maltohexaose [periplasm] => ADP [cytosol] + H+ [cytosol] + Maltohexaose [cytosol] + Phosphate [cytosol] | several | - | Psyr_0759 or Psyr_2437 | -
Maltose transport via ABC system (periplasm) | ATP [cytosol] + H2O [cytosol] + Maltose [periplasm] => ADP [cytosol] + H+ [cytosol] + Maltose [cytosol] + Phosphate [cytosol] | several | 3.6.3.19 | Psyr_0759 or Psyr_2437 | -
Maltose transport via PEP:Pyr PTS (periplasm) | Maltose [periplasm] + Phosphoenolpyruvate [cytosol] => Maltose 6'-phosphate [cytosol] + Pyruvate [cytosol] | several | - | Psyr_4151 and Psyr_4842 | -

Subsystem: Transport, Inner Membrane